Glutamate metabolism in Helicobacter pylori Hp P 13b
Subsystem of AGORA2 Helicobacter pylori Hp P 13b, a genome-scale metabolic model of Helicobacter pylori Hp P 13b, version 2.01. It holds 7 reactions and 8 genes.
Reactions are grouped by the subsystem they have in other AGORA2 strains.

1. glutamate racemase, EC 5.1.1.3
   D-Glutamate <=> L-glutamate  (cytoplasm)
   Genes: 992107.3.779.peg

2. ATP:L-glutamate 1-phosphotransferase
   ATP + L-glutamate + proton <=> ADP + L-Glutamyl 1-phosphate  (cytoplasm)
   Genes: AYS36_RS07255 or WP_000879969.1

3. Glutamine Synthetase, EC 6.3.1.2
   ATP + L-glutamate + Ammonium => ADP + L-glutamine + proton + hydrogenphosphate  (cytoplasm)
   Genes: 992107.3.739_18.peg

4. Glutamate Decarboxylase, EC 4.1.1.15
   L-glutamate + proton => 4-Aminobutanoate + Carbon dioxide  (cytoplasm)
   Genes: WP_001158585.1 or AYS36_RS03350

5. glutamate dehydrogenase (NADP), EC 1.4.1.4
   L-glutamate + Water + Nicotinamide adenine dinucleotide phosphate <=> 2-Oxoglutarate + proton + Nicotinamide adenine dinucleotide phosphate - reduced + Ammonium  (cytoplasm)
   Genes: 992107.3.643_8.peg

6. 1-pyrroline-5-carboxylate dehydrogenase, EC 1.5.1.12
   1-Pyrroline-5-carboxylate + 2 Water + Nicotinamide adenine dinucleotide => L-glutamate + proton + Nicotinamide adenine dinucleotide - reduced  (cytoplasm)
   Genes: AYS36_RS00695

7. 1-pyrroline-5-carboxylate dehydrogenase, EC 1.5.1.12
   L-Glutamate 5-semialdehyde + Water + Nicotinamide adenine dinucleotide => L-glutamate + 2 proton + Nicotinamide adenine dinucleotide - reduced  (cytoplasm)
   Genes: AYS36_RS00695